Fructose and mannose metabolism in Bacillus glycinifermentans
Subsystem of KBase model GCF_900093775.1, a genome-scale metabolic model of Bacillus glycinifermentans. It holds 7 reactions and 9 genes.
The model file names no subsystems; reactions are grouped by the subsystem or pathway that their identifiers have in BiGG, VMH, KEGG or MetaCyc, so a group may be only a fragment of its pathway.

reaction | equation | compartment | EC | gene rule | PMID
rxn01492_c0: ATP:D-fructose-1-phosphate 6-phosphotransferase | ATP + D-fructose-1-phosphate <-> ADP + H+ + D-fructose-1,6-bisphosphate | cytosol | 2.7.1.56 | BGLY_RS08345 and BGLY_RS19575 and BGLY_RS22695 | -
rxn02161_c0: ATP:L-rhamnulose 1-phosphotransferase | ATP + L-Rhamnulose <-> ADP + H+ + L-Rhamnulose 1-phosphate | cytosol | 2.7.1.5 | BGLY_RS19620 | -
rxn01621_c0: L-Rhamnulose-1-phosphate lactaldehyde-lyase | L-Rhamnulose 1-phosphate <-> Glycerone-phosphate + L-Lactaldehyde | cytosol | 4.1.2.19 | BGLY_RS19635 | -
rxn01870_c0: D-Fructose 1-phosphate D-glyceraldehyde-3-phosphate-lyase | D-fructose-1-phosphate <-> Glycerone-phosphate + D-Glyceraldehyde | cytosol | 4.1.2.13 | BGLY_RS21655 | -
rxn03886_c0: D-sorbitol-6-phosphate:NAD 2-oxidoreductase | NAD + Sorbitol 6-phosphate <-> NADH + H+ + D-fructose-6-phosphate | cytosol | 1.1.1.140 | BGLY_RS21170 | -
rxn00634_c0: D-Glucitol:NAD+ 2-oxidoreductase | NAD + Sorbitol <-> NADH + H+ + D-Fructose | cytosol | 1.1.1.124, 1.1.1.138, 1.1.1.14 | BGLY_RS01665 | -
rxn01329_c0: D-Mannose 6-phosphate 1,6-phosphomutase | D-mannose-6-phosphate <-> D-Mannose1-phosphate | cytosol | 5.4.2.8 | BGLY_RS05350 | -

Genes: BGLY_RS08345, BGLY_RS19575, BGLY_RS22695, BGLY_RS19620, BGLY_RS21170, BGLY_RS21655, BGLY_RS01665, BGLY_RS19635, BGLY_RS05350